Path2Models BMID000000142788: Primary bile acid biosynthesis
Organism: Bordetella bronchiseptica 253
4 reactions and 2 genes.
The model assigns no subsystems; reactions are grouped by the KEGG pathway of their KEGG reaction, so a group may be only a fragment of its pathway. Arrows are two-way because the pipeline did not curate directions.

1. 3alpha,7alpha-dihydroxy-5beta-cholestanoyl-CoA 25-epimerase (MNXR18350_i), EC 5.1.99.4
   (25R)-3alpha,7alpha-dihydroxy-5beta-cholestan-26-oyl-CoA(4-) <-> (25S)-3α,7α-dihydroxy-5β-cholestanoyl-CoA  (intracellular)
   Genes: BN112_0945

2. 3alpha,7alpha,12alpha-trihydroxy-5beta-cholestan-26-oyl-CoA 25-epimerase (MNXR60899_i), EC 5.1.99.4
   (25R)-3alpha,7alpha,12alpha-trihydroxy-5beta-cholestan-26-oyl-CoA(4-) <-> (25S)-3α,7α,12α-trihydroxy-5β-cholestanoyl-CoA  (intracellular)
   Genes: BN112_0945

3. Glycocholate amidohydrolase (MNXR5927_i), EC 3.5.1.24
   glycocholate + H2O <-> glycine + cholate  (intracellular)
   Genes: BN112_4645

4. Taurocholate amidohydrolase (MNXR35763_i), EC 3.5.1.24
   H2O + Taurocholate <-> taurine + cholate  (intracellular)
   Genes: BN112_4645